Phenylpropanoid biosynthesis in Salmonella enterica subsp enterica serovar Agona str 61 O 08
Subsystem of AGORA2 Salmonella enterica subsp enterica serovar Agona str 61 O 08, a genome-scale metabolic model of Salmonella enterica subsp enterica serovar Agona str 61 O 08, version 2.01. It holds 4 reactions and 2 genes.

1. Coniferyl aldehyde:NADP oxidoreductase (CALDHOR)
   Coniferaldehyde + H2O + NADP+ <-> Ferulate + 2 H+ + NADPH  (cytosol)
   Genes: WP_000173208.1 or SA61_RS16625

2. Coniferyl aldehyde:NAD oxidoreductase (CALDOR)
   Coniferaldehyde + H2O + NAD+ <-> Ferulate + 2 H+ + NADH  (cytosol)
   Genes: WP_000173208.1 or SA61_RS16625

3. sinapoyl aldehyde:NADP oxidoreductase (SALDOR)
   H2O + NADP+ + Sinapaldehyde <-> 2 H+ + NADPH + Sinapate  (cytosol)
   Genes: SA61_RS16625 or WP_000173208.1

4. sinapoyl aldehyde:NAD oxidoreductase (SPLALDOR)
   H2O + NAD+ + Sinapaldehyde <-> 2 H+ + NADH + Sinapate  (cytosol)
   Genes: WP_000173208.1 or SA61_RS16625